One subsystem of EMBL GEMs Ruminococcus champanellensis 18P13 JCM 17042 type strain 18P13, a genome-scale metabolic model of Ruminococcus champanellensis 18P13 JCM 17042 type strain 18P13: 16 reactions and 5 genes.
The model file names no subsystems; reactions are grouped by the subsystem or pathway that their identifiers have in BiGG, VMH, KEGG or MetaCyc, so a group may be only a fragment of its pathway.

- H+ + 2 Pyruvate → (S)-2-Acetolactate + CO2 in the cytosol. Acetolactate synthase (EC 2.2.1.6), encoded by ilvB [WP_015557497_1] or (ilvN [WP_015557496_1] and ilvB [WP_015557497_1]) or (ilvB [WP_015557497_1] and RUM_RS10265 [WP_015559040_1]).
- (R)-2,3-Dihydroxy-3-methylbutanoate + NADP+ ⇌ (S)-2-Acetolactate + H+ + NADPH in the cytosol. Ketol-acid reductoisomerase (2,3-dihydroxy-3-methylbutanoate) (EC 1.1.1.86), no gene assigned.
- (R)-2,3-Dihydroxy-3-methylbutanoate → 3-Methyl-2-oxobutanoate + H2O in the cytosol. Dihydroxy-acid dehydratase (2,3-dihydroxy-3-methylbutanoate) (EC 4.2.1.9), no gene assigned.
- 3-Methyl-2-oxobutanoate + Acetyl-CoA + H2O → 3-Carboxy-3-hydroxy-4-methylpentanoate + CoA + H+ in the cytosol. 2-isopropylmalate synthase (EC 2.3.3.13), encoded by RUM_RS10035 [WP_015558997_1].
- 2-Isopropylmaleate + H2O ⇌ 3-Carboxy-3-hydroxy-4-methylpentanoate in the cytosol. 2-isopropylmalate hydratase (EC 4.2.1.33), no gene assigned.
- H2O + NAD+ + L-Valine ⇌ 3-Methyl-2-oxobutanoate + H+ + NADH + Ammonium in the cytosol. Valine dehydrogenase (EC 1.4.1.23, 1.4.1.9), no gene assigned.
- 2-Oxoglutarate + L-Valine ⇌ 3-Methyl-2-oxobutanoate + L-Glutamate in the cytosol. Valine transaminase (EC 2.6.1.6), encoded by RUM_RS00925 [WP_015557355_1].
- 2-Oxoglutarate + L-Isoleucine ⇌ (S)-3-Methyl-2-oxopentanoate + L-Glutamate in the cytosol. Isoleucine transaminase (EC 2.6.1.42), encoded by RUM_RS00925 [WP_015557355_1].
- 2-Oxoglutarate + L-Leucine ⇌ 4-Methyl-2-oxopentanoate + L-Glutamate in the cytosol. Leucine transaminase (EC 2.6.1.67), encoded by RUM_RS00925 [WP_015557355_1].
- 3-Carboxy-2-hydroxy-4-methylpentanoate + NAD+ → 3-Carboxy-4-methyl-2-oxopentanoate + H+ + NADH in the cytosol. 3-isopropylmalate dehydrogenase (EC 1.1.1.85), no gene assigned.
- 3-Carboxy-4-methyl-2-oxopentanoate + H+ → 4-Methyl-2-oxopentanoate + CO2 in the cytosol. 2-Oxo-4-methyl-3-carboxypentanoate decarboxylation (EC 1.1.1.85), spontaneous (no gene).
- 3-Carboxy-2-hydroxy-4-methylpentanoate ⇌ 2-Isopropylmaleate + H2O in the cytosol. 3-isopropylmalate dehydratase (EC 4.2.1.33), no gene assigned.
- L-Threonine → 2-Oxobutanoate + Ammonium in the cytosol. L-threonine deaminase (EC 4.3.1.19), no gene assigned.
- 2-Oxobutanoate + H+ + Pyruvate → (S)-2-Aceto-2-hydroxybutanoate + CO2 in the cytosol. 2-aceto-2-hydroxybutanoate synthase (EC 2.2.1.6), encoded by (ilvN [WP_015557496_1] and ilvB [WP_015557497_1]) or (ilvB [WP_015557497_1] and RUM_RS10265 [WP_015559040_1]).
- (S)-2-Aceto-2-hydroxybutanoate + H+ + NADPH ⇌ (R)-2,3-Dihydroxy-3-methylpentanoate + NADP+ in the cytosol. Ketol-acid reductoisomerase (2-Acetolactate) (EC 1.1.1.86), no gene assigned.
- (R)-2,3-Dihydroxy-3-methylpentanoate → (S)-3-Methyl-2-oxopentanoate + H2O in the cytosol. Dihydroxy-acid dehydratase (2,3-dihydroxy-3-methylpentanoate) (EC 4.2.1.9), no gene assigned.

Genes: ilvN, ilvB, RUM_RS10265, RUM_RS00925, RUM_RS10035

Subsystem: Valine, leucine, and isoleucine metabolism